One subsystem of GCF_002814255.1 (pascalaldo/bigg_models_data), a genome-scale metabolic model of an organism or community that the file does not name: 7 reactions and 7 genes.
The model file names no subsystems; reactions are grouped by the subsystem or pathway that their identifiers have in BiGG, VMH, KEGG or MetaCyc, so a group may be only a fragment of its pathway.

1. D alanyl aminopeptidase, EC 3.4.13.22
   D-Alanyl-D-alanine + H2O → 2 D-Alanine  (extracellular space)
   Genes: CLOINNGCF_002814255_16195
   Rhea 20661, 20662; KEGG R07651; MetaNetX MNXR95675

2. Imidazole glycerol 3 phosphate synthase, EC 2.4.2.-, 4.1.3.-
   L-Glutamine + 5-[(5-phospho-1-deoxyribulos-1-ylamino)methylideneamino]-1-(5-phosphoribosyl)imidazole-4-carboxamide → 5-Amino-1-(5-Phospho-D-ribosyl)imidazole-4-carboxamide + D-erythro-1-(Imidazol-4-yl)glycerol 3-phosphate + L-Glutamate + H+  (cytosol)
   Genes: CLOINNGCF_002814255_20275
   Rhea 24793, 24794; KEGG R04558; MetaNetX MNXR100811

3. Imidazoleglycerol phosphate dehydratase, EC 4.2.1.19
   D-erythro-1-(Imidazol-4-yl)glycerol 3-phosphate → H2O + 3-(Imidazol-4-yl)-2-oxopropyl phosphate  (cytosol)
   Genes: CLOINNGCF_002814255_20260
   Rhea 11040, 11041; KEGG R03457; MetaNetX MNXR100813

4. Histidinol phosphate transaminase, EC 2.6.1.9
   L-Glutamate + 3-(Imidazol-4-yl)-2-oxopropyl phosphate ⇌ 2-Oxoglutarate + L-Histidinol phosphate  (cytosol)
   Genes: CLOINNGCF_002814255_20265
   Rhea 23744, 23745; KEGG R03243; MetaNetX MNXR95852

5. Ornithine carbamoyltransferase, EC 2.1.3.3
   Carbamoyl phosphate + L Ornithine ⇌ L-Citrulline + H+ + Phosphate  (cytosol)
   Genes: CLOINNGCF_002814255_05190
   Rhea 19513, 19514; KEGG R01398; MetaNetX MNXR102137

6. L methionine S oxide reductase  trdrd, EC 1.8.4.13, 1.8.4.14
   L Methionine S oxide + Reduced thioredoxin → H2O + L-Methionine + Oxidized thioredoxin  (cytosol)
   Genes: CLOINNGCF_002814255_14150 or CLOINNGCF_002814255_16910
   KEGG R02025; MetaNetX MNXR101484

7. L methionine S oxide reductase  H2O2
   Hydrogen peroxide + L-Methionine → H2O + L Methionine S oxide  (cytosol)
   Genes: CLOINNGCF_002814255_16910
   MetaNetX MNXR101479

Genes: CLOINNGCF_002814255_16195, CLOINNGCF_002814255_20265, CLOINNGCF_002814255_20275, CLOINNGCF_002814255_20260, CLOINNGCF_002814255_14150, CLOINNGCF_002814255_16910, CLOINNGCF_002814255_05190

Subsystem: Amino acids and related molecules